Polymyxin Resistance (PW501382)

Organism: Proteus mirabilis ATCC 29906
Category: Metabolic
Propagated by homology from PW002052

Description
UDP-glucuronic acid compound undergoes a NAD dependent reaction through a bifunctional polymyxin resistance protein to produce UDP-Beta-L-threo-pentapyranos-4-ulose. This compound then reacts with L-glutamic acid through a UDP-4-amino-4-deoxy-L-arabinose--oxoglutarate aminotransferase to produce an oxoglutaric acid and UDP-4-amino-4-deoxy-beta-L-arabinopyranose The latter compound interacts with a N10-formyl-tetrahydrofolate through a bifunctional polymyxin resistance protein ArnA, resulting in a tetrahydrofolate, a hydrogen ion and a UDP-4-deoxy-4-formamido-beta-L-arabinopyranose, which in turn reacts with a product of the methylerythritol phosphate and polysoprenoid biosynthesis pathway, di-trans,octa-cis-undecaprenyl phosphate to produce a 4-deoxy-4-formamido-alpha-L-arabinopyranosyl ditrans, octacis-undecaprenyl phosphate. The compound 4-deoxy-4-formamido-alpha-L-arabinopyranosyl ditrans, octacis-undecaprenyl phosphate hypothetically reacts with water and results in the release of a formic acid and 4-amino-4-deoxy-α-L-arabinopyranosyl ditrans,octacis-undecaprenyl phosphate which in turn reacts with a KDO2-lipid A through a 4-amino-4-deoxy-L-arabinose transferase resulting in the release of a di-trans,octa-cis-undecaprenyl phosphate and a L-Ara4N-modified KDO2-Lipid A